E2M01 (sirno/niche_expansion_data): Transport
Organism: an organism or community that the file does not name
86 reactions and 58 genes.
The model file names no subsystems; reactions are grouped by the subsystem or pathway that their identifiers have in BiGG, VMH, KEGG or MetaCyc, so a group may be only a fragment of its pathway.

reaction | equation | compartment | EC | gene rule | PMID
5MTRt2: 5 Methylthio D ribose transport inout via proton symport | 5-Methylthio-D-ribose [extracellular space] + H+ [extracellular space] <=> 5-Methylthio-D-ribose [cytosol] + H+ [cytosol] | several | - | - | -
ACGApts: N-Acetyl-D-glucosamine transport via PEP:Pyr PTS | Phosphoenolpyruvate [cytosol] + N-Acetyl-D-glucosamine [extracellular space] => N-Acetyl-D-glucosamine 6-phosphate [cytosol] + Pyruvate [cytosol] | several | - | SEED_fig_6666666_289267_peg_1957 and SEED_fig_6666666_289267_peg_476 | -
ALAabc: L-alanine transport via ABC system | ATP [cytosol] + H2O [cytosol] + L-Alanine [extracellular space] => ADP [cytosol] + L-Alanine [cytosol] + H+ [cytosol] + Phosphate [cytosol] | several | - | SEED_fig_6666666_289267_peg_10 or SEED_fig_6666666_289267_peg_1599 | -
ARBt2r: L-arabinose transport via proton symport | L-Arabinose [extracellular space] + H+ [extracellular space] <=> L-Arabinose [cytosol] + H+ [cytosol] | several | - | SEED_fig_6666666_289267_peg_1254 or SEED_fig_6666666_289267_peg_190 | -
ASPt2r: L aspartate reversible transport via proton symport | L-Aspartate [extracellular space] + H+ [extracellular space] <=> L-Aspartate [cytosol] + H+ [cytosol] | several | - | SEED_fig_6666666_289267_peg_2469 | -
CD2t4: Cadminum transport out via antiport | Cadmium [cytosol] + H+ [extracellular space] + Potassium [extracellular space] => H+ [cytosol] + Potassium [cytosol] + Cadmium [extracellular space] | several | - | - | -
CHLabc: Choline transport via ABC system | ATP [cytosol] + H2O [cytosol] + Choline [extracellular space] => ADP [cytosol] + Choline [cytosol] + H+ [cytosol] + Phosphate [cytosol] | several | - | SEED_fig_6666666_289267_peg_2504 | -
CHOLSabc_1: Choline sulfate transport in via ABC system | ATP [cytosol] + H2O [cytosol] + Choline sulfate [extracellular space] => ADP [cytosol] + H+ [cytosol] + Phosphate [cytosol] + Choline sulfate [cytosol] | several | - | SEED_fig_6666666_289267_peg_2504 | -
CRNabc: L-carnitine transport via ABC system | ATP [cytosol] + H2O [cytosol] + L-Carnitine [extracellular space] => ADP [cytosol] + L-Carnitine [cytosol] + H+ [cytosol] + Phosphate [cytosol] | several | - | SEED_fig_6666666_289267_peg_2504 | -
CRO4t3: Chromate transport out via proton antiport | H+ [extracellular space] + Chromate [cytosol] => H+ [cytosol] + Chromate [extracellular space] | several | - | - | -
Cuabc: Copper transport via ABC system | ATP [cytosol] + H2O [cytosol] + Cu2+ [extracellular space] => ADP [cytosol] + Cu2+ [cytosol] + H+ [cytosol] + Phosphate [cytosol] | several | 3.6.3.4 | - | -
DALAt2r: D-alanine transport via proton symport | D-Alanine [extracellular space] + H+ [extracellular space] <=> D-Alanine [cytosol] + H+ [cytosol] | several | - | SEED_fig_6666666_289267_peg_2223 | -
DEXTRINt2: Dextrin transport in via proton symport | H+ [extracellular space] + Dextrin [extracellular space] => H+ [cytosol] + Dextrin [cytosol] | several | - | - | -
FE2abc: Iron (II) transport via ABC system | ATP [cytosol] + H2O [cytosol] + Fe2+ [extracellular space] => ADP [cytosol] + Fe2+ [cytosol] + H+ [cytosol] + Phosphate [cytosol] | several | - | SEED_fig_6666666_289267_peg_1812 or SEED_fig_6666666_289267_peg_983 or (SEED_fig_6666666_289267_peg_2782 and SEED_fig_6666666_289267_peg_2783) | -
FE3abc: Iron (III) transport via ABC system | ATP [cytosol] + H2O [cytosol] + Fe3+ [extracellular space] => ADP [cytosol] + Fe3+ [cytosol] + H+ [cytosol] + Phosphate [cytosol] | several | 3.6.3.30 | SEED_fig_6666666_289267_peg_2416 or SEED_fig_6666666_289267_peg_2417 or SEED_fig_6666666_289267_peg_673 or (SEED_fig_6666666_289267_peg_2416 and SEED_fig_6666666_289267_peg_2417) | -
FEDCabc: Iron  III  dicitrate transport via ABC system | ATP [cytosol] + H2O [cytosol] + 2 Citrate [extracellular space] + Fe3+ [extracellular space] => ADP [cytosol] + 2 Citrate [cytosol] + Fe3+ [cytosol] + H+ [cytosol] + Phosphate [cytosol] | several | - | SEED_fig_6666666_289267_peg_2416 | -
FORt2: Formate transport in via proton symport | Formate [extracellular space] + H+ [extracellular space] => Formate [cytosol] + H+ [cytosol] | several | - | SEED_fig_6666666_289267_peg_2234 | -
FRUpts: D-fructose transport via PEP:Pyr PTS | Phosphoenolpyruvate [cytosol] + D-Fructose [extracellular space] => D-Fructose 1-phosphate [cytosol] + Pyruvate [cytosol] | several | - | SEED_fig_6666666_289267_peg_474 or (SEED_fig_6666666_289267_peg_1957 and SEED_fig_6666666_289267_peg_476) | -
GALabc: D-galactose transport via ABC system | ATP [cytosol] + H2O [cytosol] + D-Galactose [extracellular space] => ADP [cytosol] + D-Galactose [cytosol] + H+ [cytosol] + Phosphate [cytosol] | several | 3.6.3.17 | SEED_fig_6666666_289267_peg_8 | -
GALt2: D galactose transport in via proton symport | D-Galactose [extracellular space] + H+ [extracellular space] => D-Galactose [cytosol] + H+ [cytosol] | several | - | SEED_fig_6666666_289267_peg_190 or SEED_fig_6666666_289267_peg_2964 | -
GALTpts: Galactitol transport via PEP:Pyr PTS | Phosphoenolpyruvate [cytosol] + Galactitol [extracellular space] => Galactitol 1-phosphate [cytosol] + Pyruvate [cytosol] | several | - | SEED_fig_6666666_289267_peg_1957 and SEED_fig_6666666_289267_peg_476 | -
GALURt2r: D-galacturonate transport via proton symport, reversible | D-Galacturonate [extracellular space] + H+ [extracellular space] <=> D-Galacturonate [cytosol] + H+ [cytosol] | several | - | SEED_fig_6666666_289267_peg_2564 | -
GAMpts: D-glucosamine transport via PEP:Pyr PTS | Phosphoenolpyruvate [cytosol] + D-Glucosamine [extracellular space] => D-Glucosamine 6-phosphate [cytosol] + Pyruvate [cytosol] | several | - | SEED_fig_6666666_289267_peg_1957 and SEED_fig_6666666_289267_peg_476 | -
GBBTNabc: Gamma butyrobetaine transport in via ABC system | ATP [cytosol] + H2O [cytosol] + Gamma-butyrobetaine [extracellular space] => ADP [cytosol] + Gamma-butyrobetaine [cytosol] + H+ [cytosol] + Phosphate [cytosol] | several | - | SEED_fig_6666666_289267_peg_2504 | -
GLCpts: D-glucose transport via PEP:Pyr PTS | Phosphoenolpyruvate [cytosol] + D-Glucose [extracellular space] => D-Glucose 6-phosphate [cytosol] + Pyruvate [cytosol] | several | - | SEED_fig_6666666_289267_peg_1957 and SEED_fig_6666666_289267_peg_476 | -
GLCURt2r: D-glucuronate transport via proton symport, reversible | D-Glucuronate [extracellular space] + H+ [extracellular space] <=> D-Glucuronate [cytosol] + H+ [cytosol] | several | - | SEED_fig_6666666_289267_peg_2564 | -
GLNabc: L-glutamine transport via ABC system | ATP [cytosol] + H2O [cytosol] + L-Glutamine [extracellular space] => ADP [cytosol] + L-Glutamine [cytosol] + H+ [cytosol] + Phosphate [cytosol] | several | 3.6.3.21 | SEED_fig_6666666_289267_peg_64 or SEED_fig_6666666_289267_peg_740 or SEED_fig_6666666_289267_peg_948 | -
GLUabc: L-glutamate transport via ABC system | ATP [cytosol] + H2O [cytosol] + L-Glutamate [extracellular space] => ADP [cytosol] + L-Glutamate [cytosol] + H+ [cytosol] + Phosphate [cytosol] | several | 3.6.3.21 | SEED_fig_6666666_289267_peg_1581 and SEED_fig_6666666_289267_peg_2296 | -
GLUt2r: L glutamate transport via proton symport  reversible | L-Glutamate [extracellular space] + H+ [extracellular space] <=> L-Glutamate [cytosol] + H+ [cytosol] | several | - | SEED_fig_6666666_289267_peg_2469 | -
GLUCAN2abc: Glucan transport via ATP transporter | ATP [cytosol] + H2O [cytosol] + Beta-1,3/1,4-glucan (Barley, n=6, Glc beta1->3,4 Glc) [extracellular space] => ADP [cytosol] + H+ [cytosol] + Phosphate [cytosol] + Beta-1,3/1,4-glucan (Barley, n=6, Glc beta1->3,4 Glc) [cytosol] | several | - | - | -
GLUCANabc: Glucan transport via ATP transporter | ATP [cytosol] + H2O [cytosol] + Beta-1,3/1,4-glucan (Barley, n=4, Glc beta1->3,4 Glc) [extracellular space] => ADP [cytosol] + H+ [cytosol] + Phosphate [cytosol] + Beta-1,3/1,4-glucan (Barley, n=4, Glc beta1->3,4 Glc) [cytosol] | several | - | - | -
GLUt4: Na+/glutamate symport | L-Glutamate [extracellular space] + Sodium [extracellular space] => L-Glutamate [cytosol] + Sodium [cytosol] | several | - | SEED_fig_6666666_289267_peg_2469 | -
GLYabcpp: Glycine transport via ABC system | ATP [cytosol] + H2O [cytosol] + Glycine [periplasm] => ADP [cytosol] + Glycine [cytosol] + H+ [cytosol] + Phosphate [cytosol] | several | - | SEED_fig_6666666_289267_peg_1599 | -
GLYBabc: Glycine betaine transport via ABC system | ATP [cytosol] + H2O [cytosol] + Glycine betaine [extracellular space] => ADP [cytosol] + Glycine betaine [cytosol] + H+ [cytosol] + Phosphate [cytosol] | several | - | SEED_fig_6666666_289267_peg_2504 or SEED_fig_6666666_289267_peg_465 | -
GLYBt2r: Glycine betaine transport via proton symport, reversible | Glycine betaine [extracellular space] + H+ [extracellular space] <=> Glycine betaine [cytosol] + H+ [cytosol] | several | - | - | -
HDCAt2pp: Hexadecanoate transport via proton symport | H+ [periplasm] + Hexadecanoate (n-C16:0) [periplasm] => H+ [cytosol] + Hexadecanoate (n-C16:0) [cytosol] | several | - | SEED_fig_6666666_289267_peg_595 | -
HGt: Mercury transport | Hg2+ [extracellular space] <=> Hg2+ [cytosol] | several | - | - | -
HISabc: L-histidine transport via ABC system | ATP [cytosol] + H2O [cytosol] + L-Histidine [extracellular space] => ADP [cytosol] + H+ [cytosol] + L-Histidine [cytosol] + Phosphate [cytosol] | several | 3.6.3.21 | SEED_fig_6666666_289267_peg_1610 | -
ILEabc: L-isoleucine transport via ABC system | ATP [cytosol] + H2O [cytosol] + L-Isoleucine [extracellular space] => ADP [cytosol] + H+ [cytosol] + L-Isoleucine [cytosol] + Phosphate [cytosol] | several | - | SEED_fig_6666666_289267_peg_10 or SEED_fig_6666666_289267_peg_1599 | -
INSTabc: Inositol transport in via ABC transport | ATP [cytosol] + H2O [cytosol] + Myo-Inositol [extracellular space] => ADP [cytosol] + H+ [cytosol] + Myo-Inositol [cytosol] + Phosphate [cytosol] | several | - | SEED_fig_6666666_289267_peg_465 | -
INSTt2: Inositol transport in via proton symport | H+ [extracellular space] + Myo-Inositol [extracellular space] <=> H+ [cytosol] + Myo-Inositol [cytosol] | several | - | - | -
LCYSTabc: Cysteate transport via ABC system | ATP [cytosol] + H2O [cytosol] + L-Cysteate [extracellular space] => ADP [cytosol] + H+ [cytosol] + Phosphate [cytosol] + L-Cysteate [cytosol] | several | - | SEED_fig_6666666_289267_peg_740 | -
LEUabc: L-leucine transport via ABC system | ATP [cytosol] + H2O [cytosol] + L-Leucine [extracellular space] => ADP [cytosol] + H+ [cytosol] + L-Leucine [cytosol] + Phosphate [cytosol] | several | - | SEED_fig_6666666_289267_peg_10 or SEED_fig_6666666_289267_peg_1599 | -
LMN2abc: Laminoribiose transport via ABC-transporter | ATP [cytosol] + H2O [cytosol] + Laminaribiose [extracellular space] => ADP [cytosol] + H+ [cytosol] + Phosphate [cytosol] + Laminaribiose [cytosol] | several | - | - | -
MALTpts: Maltose transport via PEP:Pyr PTS | Phosphoenolpyruvate [cytosol] + Maltose [extracellular space] => Maltose 6'-phosphate [cytosol] + Pyruvate [cytosol] | several | - | SEED_fig_6666666_289267_peg_1957 and SEED_fig_6666666_289267_peg_476 | -
MANpts: D-mannose transport via PEP:Pyr PTS | Phosphoenolpyruvate [cytosol] + D-Mannose [extracellular space] => D-Mannose 6-phosphate [cytosol] + Pyruvate [cytosol] | several | - | SEED_fig_6666666_289267_peg_1957 and SEED_fig_6666666_289267_peg_476 | -
METabc: L-methionine transport via ABC system | ATP [cytosol] + H2O [cytosol] + L-Methionine [extracellular space] => ADP [cytosol] + H+ [cytosol] + L-Methionine [cytosol] + Phosphate [cytosol] | several | - | SEED_fig_6666666_289267_peg_948 | -
METSabc: L methionine S oxide transport via ABC system | ATP [cytosol] + H2O [cytosol] + L Methionine S oxide [extracellular space] => ADP [cytosol] + H+ [cytosol] + Phosphate [cytosol] + L Methionine S oxide [cytosol] | several | - | SEED_fig_6666666_289267_peg_948 | -
METSRabc: L methionine R oxide transport via ABC system | ATP [cytosol] + H2O [cytosol] + L methionine R oxide [extracellular space] => ADP [cytosol] + H+ [cytosol] + Phosphate [cytosol] + L methionine R oxide [cytosol] | several | - | SEED_fig_6666666_289267_peg_948 | -
MGt5: Magnesium transport in/out via permease (no H+) | Magnesium [extracellular space] => Magnesium [cytosol] | several | - | SEED_fig_6666666_289267_peg_1932 or SEED_fig_6666666_289267_peg_477 | -
MNabc: Manganese transport via ABC system | ATP [cytosol] + H2O [cytosol] + Mn2+ [extracellular space] => ADP [cytosol] + H+ [cytosol] + Mn2+ [cytosol] + Phosphate [cytosol] | several | 3.6.3.35 | SEED_fig_6666666_289267_peg_673 | -
MNLpts: Mannitol transport via PEP:Pyr PTS | Phosphoenolpyruvate [cytosol] + D-Mannitol [extracellular space] => D-Mannitol 1-phosphate [cytosol] + Pyruvate [cytosol] | several | - | SEED_fig_6666666_289267_peg_1957 and SEED_fig_6666666_289267_peg_476 | -
MOBDabc: Molybdate transport via ABC system | ATP [cytosol] + H2O [cytosol] + Molybdate [extracellular space] => ADP [cytosol] + H+ [cytosol] + Molybdate [cytosol] + Phosphate [cytosol] | several | 3.6.3.29 | SEED_fig_6666666_289267_peg_1386 or SEED_fig_6666666_289267_peg_560 or SEED_fig_6666666_289267_peg_561 or (SEED_fig_6666666_289267_peg_1386 and SEED_fig_6666666_289267_peg_560) or (SEED_fig_6666666_289267_peg_1386 and SEED_fig_6666666_289267_peg_561) or (SEED_fig_6666666_289267_peg_560 and SEED_fig_6666666_289267_peg_561) or (SEED_fig_6666666_289267_peg_1386 and SEED_fig_6666666_289267_peg_560 and SEED_fig_6666666_289267_peg_561) | -
MSO3abc: Methanesulfonate transport via ABC system | ATP [cytosol] + H2O [cytosol] + Methanesulfonate [extracellular space] => ADP [cytosol] + H+ [cytosol] + Methanesulfonate [cytosol] + Phosphate [cytosol] | several | - | SEED_fig_6666666_289267_peg_740 | -
NADHNQR: NADH: quinone oxidoreductas, NQR-type | 4 H+ [cytosol] + Sodium [cytosol] + NADH [cytosol] + Ubiquinone-8 [cytosol] => NAD+ [cytosol] + Ubiquinol-8 [cytosol] + 3 H+ [periplasm] + Sodium [periplasm] | several | - | SEED_fig_6666666_289267_peg_2351 and SEED_fig_6666666_289267_peg_2352 and SEED_fig_6666666_289267_peg_2353 and SEED_fig_6666666_289267_peg_2354 and SEED_fig_6666666_289267_peg_2355 and SEED_fig_6666666_289267_peg_2356 | -
NH4tpp_1: Ammonia ireversible transport (periplasm) | H+ [periplasm] + Ammonium [periplasm] => H+ [cytosol] + Ammonium [cytosol] | several | - | SEED_fig_6666666_289267_peg_1808 | -
NIabc: Nickel transport via ABC system | ATP [cytosol] + H2O [cytosol] + Nickel [extracellular space] => ADP [cytosol] + H+ [cytosol] + Nickel [cytosol] + Phosphate [cytosol] | several | 3.6.3.24 | SEED_fig_6666666_289267_peg_948 | -
OCDCAt2pp: Octadecanoate transport via proton symport | H+ [periplasm] + Octadecanoate (n-C18:0) [periplasm] => H+ [cytosol] + Octadecanoate (n-C18:0) [cytosol] | several | - | SEED_fig_6666666_289267_peg_2685 | -
OCDCEAt2pp: Octadecenoate transport via proton symport | H+ [periplasm] + Octadecenoate (n-C18:1) [periplasm] => H+ [cytosol] + Octadecenoate (n-C18:1) [cytosol] | several | - | SEED_fig_6666666_289267_peg_2685 | -
PDIMAT: Pdima translocase | Phthiocerol dimycocerosate A (Mtb) [cytosol] => Phthiocerol dimycocerosate A (Mtb) [extracellular space] | several | - | - | -
PIabc: Phosphate transport via ABC system | ATP [cytosol] + H2O [cytosol] + Phosphate [extracellular space] => ADP [cytosol] + H+ [cytosol] + 2 Phosphate [cytosol] | several | 3.6.3.27 | SEED_fig_6666666_289267_peg_99 or (SEED_fig_6666666_289267_peg_465 and SEED_fig_6666666_289267_peg_99) | -
PROabc: L-proline transport via ABC system | ATP [cytosol] + H2O [cytosol] + L-Proline [extracellular space] => ADP [cytosol] + H+ [cytosol] + Phosphate [cytosol] + L-Proline [cytosol] | several | - | SEED_fig_6666666_289267_peg_1679 or SEED_fig_6666666_289267_peg_465 | -
PTRCabc: Putrescine transport via ABC system | ATP [cytosol] + H2O [cytosol] + Putrescine [extracellular space] => ADP [cytosol] + H+ [cytosol] + Phosphate [cytosol] + Putrescine [cytosol] | several | 3.6.3.31 | SEED_fig_6666666_289267_peg_2782 or SEED_fig_6666666_289267_peg_740 | -
RNF: Ferredoxin:NAD oxidoreductase ( 2 protons traslocation) | 3 H+ [cytosol] + NAD+ [cytosol] + Ferredoxin (reduced form 4:2) [cytosol] => NADH [cytosol] + 2 H+ [extracellular space] + Ferredoxin (oxidized form 4:2) [cytosol] | several | - | SEED_fig_6666666_289267_peg_3254 and SEED_fig_6666666_289267_peg_3255 and SEED_fig_6666666_289267_peg_3256 and SEED_fig_6666666_289267_peg_3258 and SEED_fig_6666666_289267_peg_3259 and SEED_fig_6666666_289267_peg_3260 | -
SERabcpp: L-serine transport via ABC system (periplasm) | ATP [cytosol] + H2O [cytosol] + L-Serine [periplasm] => ADP [cytosol] + H+ [cytosol] + Phosphate [cytosol] + L-Serine [cytosol] | several | - | SEED_fig_6666666_289267_peg_1599 | -
SO4t2: Sulfate transport in via proton symport | H+ [extracellular space] + Sulfate [extracellular space] => H+ [cytosol] + Sulfate [cytosol] | several | - | SEED_fig_6666666_289267_peg_3014 | -
SPMDabc: Spermidine transport via ABC system | ATP [cytosol] + H2O [cytosol] + Spermidine [extracellular space] => ADP [cytosol] + H+ [cytosol] + Phosphate [cytosol] + Spermidine [cytosol] | several | 3.6.3.31 | SEED_fig_6666666_289267_peg_2782 or SEED_fig_6666666_289267_peg_740 | -
St: Sulfur diffusion | Sulfur [extracellular space] <=> Sulfur [cytosol] | several | - | none (spontaneous) | -
SUCpts: Sucrose transport via PEP:Pyr PTS | Phosphoenolpyruvate [cytosol] + Sucrose [extracellular space] => Pyruvate [cytosol] + Sucrose 6-phosphate [cytosol] | several | - | SEED_fig_6666666_289267_peg_1957 and SEED_fig_6666666_289267_peg_476 | -
SULabc: Sulfate transport via ABC system | ATP [cytosol] + H2O [cytosol] + Sulfate [extracellular space] => ADP [cytosol] + H+ [cytosol] + Phosphate [cytosol] + Sulfate [cytosol] | several | 3.6.3.25 | SEED_fig_6666666_289267_peg_1386 or SEED_fig_6666666_289267_peg_465 or SEED_fig_6666666_289267_peg_560 or SEED_fig_6666666_289267_peg_561 or (SEED_fig_6666666_289267_peg_1386 and SEED_fig_6666666_289267_peg_560) or (SEED_fig_6666666_289267_peg_1386 and SEED_fig_6666666_289267_peg_561) or (SEED_fig_6666666_289267_peg_2577 and SEED_fig_6666666_289267_peg_465) or (SEED_fig_6666666_289267_peg_560 and SEED_fig_6666666_289267_peg_561) or (SEED_fig_6666666_289267_peg_1386 and SEED_fig_6666666_289267_peg_560 and SEED_fig_6666666_289267_peg_561) | -
TAURabc: Taurine transport via ABC system | ATP [cytosol] + H2O [cytosol] + Taurine [extracellular space] => ADP [cytosol] + H+ [cytosol] + Phosphate [cytosol] + Taurine [cytosol] | several | 3.6.3.36 | SEED_fig_6666666_289267_peg_740 or (SEED_fig_6666666_289267_peg_1679 and SEED_fig_6666666_289267_peg_738 and SEED_fig_6666666_289267_peg_739) | -
THMabc: Thiamine transport via ABC system | ATP [cytosol] + H2O [cytosol] + Thiamin [extracellular space] => ADP [cytosol] + H+ [cytosol] + Phosphate [cytosol] + Thiamin [cytosol] | several | - | SEED_fig_6666666_289267_peg_1386 | -
TREpts: Trehalose transport via PEP:Pyr PTS | Phosphoenolpyruvate [cytosol] + Trehalose [extracellular space] => Pyruvate [cytosol] + Alpha,alpha'-Trehalose 6-phosphate [cytosol] | several | 2.7.1.69 | SEED_fig_6666666_289267_peg_1957 and SEED_fig_6666666_289267_peg_476 | -
TSULabc: Thiosulfate transport via ABC system | ATP [cytosol] + H2O [cytosol] + Thiosulfate [extracellular space] => ADP [cytosol] + H+ [cytosol] + Phosphate [cytosol] + Thiosulfate [cytosol] | several | 3.6.3.25 | SEED_fig_6666666_289267_peg_1386 or SEED_fig_6666666_289267_peg_465 or SEED_fig_6666666_289267_peg_560 or SEED_fig_6666666_289267_peg_561 or (SEED_fig_6666666_289267_peg_1386 and SEED_fig_6666666_289267_peg_560) or (SEED_fig_6666666_289267_peg_1386 and SEED_fig_6666666_289267_peg_561) or (SEED_fig_6666666_289267_peg_560 and SEED_fig_6666666_289267_peg_561) or (SEED_fig_6666666_289267_peg_1386 and SEED_fig_6666666_289267_peg_560 and SEED_fig_6666666_289267_peg_561) | -
VALabc: L-valine transport via ABC system | ATP [cytosol] + H2O [cytosol] + L-Valine [extracellular space] => ADP [cytosol] + H+ [cytosol] + Phosphate [cytosol] + L-Valine [cytosol] | several | - | SEED_fig_6666666_289267_peg_10 or SEED_fig_6666666_289267_peg_1599 | -
XYL3abc: Xylotriose ABC transport | ATP [cytosol] + H2O [cytosol] + Xylotriose [extracellular space] => ADP [cytosol] + H+ [cytosol] + Phosphate [cytosol] + Xylotriose [cytosol] | several | - | - | -
XYLabc: D-xylose transport via ABC system | ATP [cytosol] + H2O [cytosol] + D-Xylose [extracellular space] => ADP [cytosol] + H+ [cytosol] + Phosphate [cytosol] + D-Xylose [cytosol] | several | - | SEED_fig_6666666_289267_peg_8 | -
XYLBabc: Xylobiose ABC transport | ATP [cytosol] + H2O [cytosol] + Xylobiose [extracellular space] => ADP [cytosol] + H+ [cytosol] + Phosphate [cytosol] + Xylobiose [cytosol] | several | - | - | -
XYLt2: D-xylose transport in via proton symport | H+ [extracellular space] + D-Xylose [extracellular space] => H+ [cytosol] + D-Xylose [cytosol] | several | - | SEED_fig_6666666_289267_peg_190 | -
ZNabc: Zinc transport via ABC system | ATP [cytosol] + H2O [cytosol] + Zinc [extracellular space] => ADP [cytosol] + H+ [cytosol] + Phosphate [cytosol] + Zinc [cytosol] | several | 3.6.3.5 | SEED_fig_6666666_289267_peg_1679 or SEED_fig_6666666_289267_peg_673 | -
ACTNabc: Acetoin transport via ABC system | ATP [cytosol] + H2O [cytosol] + R Acetoin [extracellular space] => ADP [cytosol] + H+ [cytosol] + Phosphate [cytosol] + R Acetoin [cytosol] | several | - | SEED_fig_6666666_289267_peg_1564 and SEED_fig_6666666_289267_peg_2542 | -
ACTNabc1: Acetoin efflux  via ABC system | ATP [cytosol] + H2O [cytosol] + R Acetoin [cytosol] => ADP [cytosol] + H+ [cytosol] + Phosphate [cytosol] + R Acetoin [extracellular space] | several | - | SEED_fig_6666666_289267_peg_1564 and SEED_fig_6666666_289267_peg_2542 | -
COabc: Cobalt transport via ABC system | ATP [cytosol] + H2O [cytosol] + Co2+ [extracellular space] => ADP [cytosol] + Co2+ [cytosol] + H+ [cytosol] + Phosphate [cytosol] | several | - | SEED_fig_6666666_289267_peg_231 or SEED_fig_6666666_289267_peg_465 | -
COBALTt5: Cobalt (Co+2) transport via diffusion (extracellular to cytoplasm) | Co2+ [cytosol] <=> Co2+ [extracellular space] | several | - | SEED_fig_6666666_289267_peg_1932 | -
RIBabc: D-ribose transport via ABC system | ATP [cytosol] + H2O [cytosol] + D-Ribose [extracellular space] => ADP [cytosol] + H+ [cytosol] + Phosphate [cytosol] + D-Ribose [cytosol] | several | 3.6.3.17 | SEED_fig_6666666_289267_peg_8 or (SEED_fig_6666666_289267_peg_107 and SEED_fig_6666666_289267_peg_8) | -
RIBabc1: D ribose transport out via ABC system | ATP [cytosol] + H2O [cytosol] + D-Ribose [cytosol] => ADP [cytosol] + H+ [cytosol] + Phosphate [cytosol] + D-Ribose [extracellular space] | several | - | SEED_fig_6666666_289267_peg_8 | -